One subsystem of 459_or_mb1_mdr_rdr_dp_mb2_lib_bz_fix (JorgeAEP/JorgeEspejel_MasterThesis), a genome-scale metabolic model of an organism or community that the file does not name: 4 reactions and 6 genes.
The model file names no subsystems; reactions are grouped by the subsystem or pathway that their identifiers have in BiGG, VMH, KEGG or MetaCyc, so a group may be only a fragment of its pathway.

1. D Amino acid dehydrogenase  phe D
   FAD + H2O + D-phenylalanine -> FADH2 + Ammonium + Phenylpyruvate  (cytosol)
   Genes: FOINLA_06038 or FOINLA_06480

2. Phenylpyruvate:oxygen oxidoreductase (hydroxylating,decarboxylating), EC 1.13.11.27
   O2 + Phenylpyruvate -> 2-Hydroxyphenylacetate + CO2  (cytosol)
   Genes: FOINLA_00338 or FOINLA_00960 or FOINLA_02185
   Rhea 31107, 31108; KEGG R01372; MetaNetX MNXR126511

3. L-Phenylalanine carboxy-lyase, EC 4.1.1.28, 4.1.1.53
   H+ + L-Phenylalanine -> CO2 + Phenethylamine  (cytosol)
   Genes: FOINLA_00233
   Rhea 19717, 19718; KEGG R00699; MetaNetX MNXR102650

4. Phenethylamine oxidase, EC 1.4.3.21, 1.4.3.22, 1.4.3.4, 1.4.3.6
   H2O + O2 + Phenethylamine -> Hydrogen peroxide + Ammonium + Phenylacetaldehyde  (cytosol)
   Rhea 25265, 25266; KEGG R02613; MetaNetX MNXR102461

Subsystem: Phenylalanine metabolism